# Citrate cycle (TCA cycle) - Klebsiella oxytoca CAV1374
KEGG pathway koc00020
Organism: Klebsiella oxytoca CAV1374 (Prokaryotes > Bacteria > Enterobacteria > Klebsiella)
Genes are placed on KEGG's reference pathway by orthology. The organism may not use every step.
Class: Metabolism > Carbohydrate metabolism

The citrate cycle (TCA cycle, Krebs cycle) is an important aerobic pathway for the final steps of the oxidation of carbohydrates and fatty acids. The cycle starts with acetyl-CoA, the activated form of acetate, derived from glycolysis and pyruvate oxidation for carbohydrates and from beta oxidation of fatty acids. The two-carbon acetyl group in acetyl-CoA is transferred to the four-carbon compound of oxaloacetate to form the six-carbon compound of citrate. In a series of reactions two carbons in citrate are oxidized to CO2 and the reaction pathway supplies NADH for use in the oxidative phosphorylation and other metabolic processes. The pathway also supplies important precursor metabolites including 2-oxoglutarate. At the end of the cycle the remaining four-carbon part is transformed back to oxaloacetate. According to the genome sequence data, many organisms seem to lack genes for the full cycle, but contain genes for specific segments.

Citrate cycle (TCA cycle, Krebs cycle) (module M00009, complete in this genome)
1. Acetyl-CoA + Oxaloacetate <=> Citrate. Citrate + CoA <=> Acetyl-CoA + H2O + Oxaloacetate (R00351, EC 2.3.3.1). Catalysed by citrate synthase: gltA (AB185_16695), gltA (AB185_27580).
2. Citrate <=> Isocitrate. Citrate <=> cis-Aconitate + H2O (R01325, EC 4.2.1.3). Catalysed by aconitate hydratase: AB185_23785; aconitate hydratase 2 / 2-methylisocitrate dehydratase: AB185_31365, AB185_25560. Then: Isocitrate <=> cis-Aconitate + H2O (R01900, EC 4.2.1.3). Catalysed by aconitate hydratase: AB185_23785; aconitate hydratase 2 / 2-methylisocitrate dehydratase: AB185_31365, AB185_25560. Alternatively: Citrate <=> Isocitrate (R01324, EC 4.2.1.3). Catalysed by aconitate hydratase: AB185_23785; aconitate hydratase 2 / 2-methylisocitrate dehydratase: AB185_31365, AB185_25560.
3. Isocitrate => 2-Oxoglutarate. Isocitrate + NADP+ <=> Oxalosuccinate + NADPH + H+ (R01899, EC 1.1.1.42). Catalysed by isocitrate dehydrogenase: AB185_24580. Then: Oxalosuccinate <=> 2-Oxoglutarate + CO2 (R00268, EC 1.1.1.42). Catalysed by isocitrate dehydrogenase: AB185_24580. Alternatively: Isocitrate + NADP+ <=> 2-Oxoglutarate + CO2 + NADPH + H+ (R00267, EC 1.1.1.42). Catalysed by isocitrate dehydrogenase: AB185_24580.
4. 2-Oxoglutarate + Enzyme N6-(lipoyl)lysine => [Dihydrolipoyllysine-residue succinyltransferase] S-succinyldihydrolipoyllysine. 2-Oxoglutarate + Thiamin diphosphate <=> 3-Carboxy-1-hydroxypropyl-ThPP + CO2 (R00621, EC 1.2.4.2). Catalysed by 2-oxoglutarate dehydrogenase E1 component: AB185_27555. Then: 3-Carboxy-1-hydroxypropyl-ThPP + Enzyme N6-(lipoyl)lysine <=> [Dihydrolipoyllysine-residue succinyltransferase] S-succinyldihydrolipoyllysine + Thiamin diphosphate (R03316, EC 1.2.4.2). Catalysed by 2-oxoglutarate dehydrogenase E1 component: AB185_27555. Alternatively: 2-Oxoglutarate + Enzyme N6-(lipoyl)lysine <=> [Dihydrolipoyllysine-residue succinyltransferase] S-succinyldihydrolipoyllysine + CO2 (R01700, EC 1.2.4.2). Catalysed by 2-oxoglutarate dehydrogenase E1 component: AB185_27555.
5. [Dihydrolipoyllysine-residue succinyltransferase] S-succinyldihydrolipoyllysine <=> Succinyl-CoA + Enzyme N6-(dihydrolipoyl)lysine. Succinyl-CoA + Enzyme N6-(dihydrolipoyl)lysine <=> CoA + [Dihydrolipoyllysine-residue succinyltransferase] S-succinyldihydrolipoyllysine (R02570, EC 2.3.1.61). Catalysed by 2-oxoglutarate dehydrogenase E2 component (dihydrolipoamide succinyltransferase): AB185_27550.
6. Enzyme N6-(dihydrolipoyl)lysine <=> Enzyme N6-(lipoyl)lysine. Enzyme N6-(dihydrolipoyl)lysine + NAD+ <=> Enzyme N6-(lipoyl)lysine + NADH + H+ (R07618, EC 1.8.1.4). Catalysed by dihydrolipoyl dehydrogenase: AB185_31385, AB185_22655.
7. Succinyl-CoA <=> Succinate. ATP + Succinate + CoA <=> ADP + Orthophosphate + Succinyl-CoA (R00405, EC 6.2.1.5). Catalysed by succinyl-CoA synthetase alpha subunit: AB185_27540; succinyl-CoA synthetase beta subunit: sucC (AB185_27545).
8. Succinate <=> Fumarate. Quinone + Succinate <=> Hydroquinone + Fumarate (R02164, EC 1.3.5.1). Catalysed by succinate dehydrogenase flavoprotein subunit: sdhA (AB185_27565); succinate dehydrogenase iron-sulfur subunit: sdhB (AB185_27560); succinate dehydrogenase cytochrome b subunit: sdhC (AB185_27575); succinate dehydrogenase membrane anchor subunit: sdhD (AB185_27570); succinate dehydrogenase flavoprotein subunit: AB185_33810; succinate dehydrogenase iron-sulfur subunit: AB185_33815; succinate dehydrogenase subunit C: AB185_33820; succinate dehydrogenase subunit D: AB185_33825.
9. Fumarate <=> (S)-Malate. (S)-Malate <=> Fumarate + H2O (R01082, EC 4.2.1.2). Catalysed by fumarate hydratase D: AB185_19125; fumarate hydratase, class I: AB185_19965, AB185_20120, AB185_27520; fumarate hydratase, class II: fumC (AB185_19970).
10. (S)-Malate => Oxaloacetate. (S)-Malate + NAD+ <=> Oxaloacetate + NADH + H+ (R00342, EC 1.1.1.37). Catalysed by malate dehydrogenase: AB185_09780. Alternatively: (S)-Malate + Quinone <=> Oxaloacetate + Hydroquinone (R00361, EC 1.1.5.4). Catalysed by malate dehydrogenase (quinone): AB185_20165, AB185_16035.

Pyruvate oxidation, pyruvate => acetyl-CoA (module M00307, complete in this genome)
1. Pyruvate + Thiamin diphosphate => 2-(alpha-Hydroxyethyl)thiamine diphosphate. Pyruvate + Thiamin diphosphate <=> 2-(alpha-Hydroxyethyl)thiamine diphosphate + CO2 (R00014, EC 1.2.4.1). Catalysed by pyruvate dehydrogenase E1 component: aceE (AB185_31395).
2. 2-(alpha-Hydroxyethyl)thiamine diphosphate + Enzyme N6-(lipoyl)lysine <=> [Dihydrolipoyllysine-residue acetyltransferase] S-acetyldihydrolipoyllysine + Thiamin diphosphate (R03270, EC 1.2.4.1). Catalysed by pyruvate dehydrogenase E1 component: aceE.
3. [Dihydrolipoyllysine-residue acetyltransferase] S-acetyldihydrolipoyllysine <=> Acetyl-CoA + Enzyme N6-(dihydrolipoyl)lysine. Acetyl-CoA + Enzyme N6-(dihydrolipoyl)lysine <=> CoA + [Dihydrolipoyllysine-residue acetyltransferase] S-acetyldihydrolipoyllysine (R02569, EC 2.3.1.12). Catalysed by pyruvate dehydrogenase E2 component (dihydrolipoyllysine-residue acetyltransferase): AB185_22660, aceF (AB185_31390).
- Alternative to steps 1-3: Pyruvate => Acetyl-CoA. Pyruvate + CoA + NAD+ <=> Acetyl-CoA + CO2 + NADH + H+ (R00209, EC 1.2.1.104). Catalysed by pyruvate dehydrogenase E1 component: aceE; dihydrolipoyl dehydrogenase: AB185_31385, AB185_22655; pyruvate dehydrogenase E2 component (dihydrolipoyllysine-residue acetyltransferase): AB185_22660, aceF. Alternatively: 2 Reduced ferredoxin + Acetyl-CoA + CO2 + 2 H+ <=> 2 Oxidized ferredoxin + Pyruvate + CoA (R01196, EC 1.2.7.1). Catalysed by pyruvate-ferredoxin/flavodoxin oxidoreductase: AB185_17040, AB185_21245. Alternatively: Pyruvate + CoA + Oxidized flavodoxin <=> Acetyl-CoA + CO2 + Reduced flavodoxin (R10866, EC 1.2.8.1). Catalysed by pyruvate-ferredoxin/flavodoxin oxidoreductase: AB185_17040, AB185_21245.
4. Enzyme N6-(dihydrolipoyl)lysine <=> Enzyme N6-(lipoyl)lysine. Reaction R07618 (AB185_31385, AB185_22655), as in step 6 of module M00009.

Further reactions
- Oxaloacetate => Phosphoenolpyruvate. ATP + Oxaloacetate <=> ADP + Phosphoenolpyruvate + CO2 (R00341, EC 4.1.1.49). Catalysed by phosphoenolpyruvate carboxykinase (ATP): AB185_09095, AB185_18495.

Compounds on the reference map, across all species
Pyruvate; Acetyl-CoA; 2-Oxoglutarate; Oxaloacetate; Succinate; Thiamin diphosphate; Phosphoenolpyruvate; Succinyl-CoA; Fumarate; (S)-Malate; Citrate; Isocitrate; cis-Aconitate; 2-(alpha-Hydroxyethyl)thiamine diphosphate; Oxalosuccinate; 3-Carboxy-1-hydroxypropyl-ThPP; Enzyme N6-(lipoyl)lysine; Enzyme N6-(dihydrolipoyl)lysine; [Dihydrolipoyllysine-residue succinyltransferase] S-succinyldihydrolipoyllysine; [Dihydrolipoyllysine-residue acetyltransferase] S-acetyldihydrolipoyllysine

Modules complete in this genome
- Citrate cycle, first carbon oxidation, oxaloacetate => 2-oxoglutarate (M00010)
- Citrate cycle, second carbon oxidation, 2-oxoglutarate => oxaloacetate (M00011)
- Gluconeogenesis, oxaloacetate => fructose-6P (M00003)
- Citrate cycle (TCA cycle, Krebs cycle) (M00009)
- Pyruvate oxidation, pyruvate => acetyl-CoA (M00307)

Related pathways
- Glycolysis / Gluconeogenesis; Ascorbate and aldarate metabolism; Fatty acid biosynthesis; Fatty acid degradation; Oxidative phosphorylation; Arginine biosynthesis; Alanine, aspartate and glutamate metabolism; Valine, leucine and isoleucine degradation; Tyrosine metabolism; D-Amino acid metabolism; Glyoxylate and dicarboxylate metabolism
